Lysine biosynthesis - Pantoea sp. MT58
KEGG pathway pamt00300
Organism: Pantoea sp. MT58 (Prokaryotes > Bacteria > Enterobacteria > Pantoea)
Genes are placed on KEGG's reference pathway by orthology. The organism may not use every step.
Only part of this genome's gene assignments is listed here.
Class: Metabolism > Amino acid metabolism

## Lysine biosynthesis, succinyl-DAP pathway, aspartate => lysine (module M00016, complete in this genome)
Step 1: L-Aspartate => 4-Phospho-L-aspartate. ATP + L-Aspartate <=> ADP + 4-Phospho-L-aspartate (R00480, EC 2.7.2.4). Catalysed by aspartate kinase: lysC (IAI47_17960); bifunctional aspartokinase / homoserine dehydrogenase 1: thrA (IAI47_16215).
Step 2: 4-Phospho-L-aspartate => L-Aspartate 4-semialdehyde. L-Aspartate 4-semialdehyde + Orthophosphate + NADP+ <=> 4-Phospho-L-aspartate + NADPH + H+ (R02291, EC 1.2.1.11). Catalysed by aspartate-semialdehyde dehydrogenase: asd (IAI47_01675).
Step 3: L-Aspartate 4-semialdehyde => (2S,4S)-4-Hydroxy-2,3,4,5-tetrahydrodipicolinate. Reaction R10147.
Step 4: (2S,4S)-4-Hydroxy-2,3,4,5-tetrahydrodipicolinate => 2,3,4,5-Tetrahydrodipicolinate. 2,3,4,5-Tetrahydrodipicolinate + NAD+ + H2O <=> (2S,4S)-4-Hydroxy-2,3,4,5-tetrahydrodipicolinate + NADH + H+ (R04198, EC 1.17.1.8). Catalysed by 4-hydroxy-tetrahydrodipicolinate reductase: dapB (IAI47_16125). Alternatively: 2,3,4,5-Tetrahydrodipicolinate + NADP+ + H2O <=> (2S,4S)-4-Hydroxy-2,3,4,5-tetrahydrodipicolinate + NADPH + H+ (R04199, EC 1.17.1.8). Catalysed by 4-hydroxy-tetrahydrodipicolinate reductase: dapB.
Step 5: 2,3,4,5-Tetrahydrodipicolinate => N-Succinyl-2-L-amino-6-oxoheptanedioate. Succinyl-CoA + 2,3,4,5-Tetrahydrodipicolinate + H2O <=> CoA + N-Succinyl-2-L-amino-6-oxoheptanedioate (R04365, EC 2.3.1.117). Catalysed by 2,3,4,5-tetrahydropyridine-2,6-dicarboxylate N-succinyltransferase: dapD (IAI47_15545).
Step 6: N-Succinyl-2-L-amino-6-oxoheptanedioate <=> N-Succinyl-LL-2,6-diaminoheptanedioate. N-Succinyl-LL-2,6-diaminoheptanedioate + 2-Oxoglutarate <=> N-Succinyl-2-L-amino-6-oxoheptanedioate + L-Glutamate (R04475, EC 2.6.1.17). Catalysed by N-succinyldiaminopimelate aminotransferase: dapC (IAI47_19335).
Step 7: N-Succinyl-LL-2,6-diaminoheptanedioate => LL-2,6-Diaminoheptanedioate. Reaction R02734.
Step 8: LL-2,6-Diaminoheptanedioate <=> meso-2,6-Diaminoheptanedioate (R02735, EC 5.1.1.7). Catalysed by diaminopimelate epimerase: dapF (IAI47_18410).
Step 9: meso-2,6-Diaminoheptanedioate => L-Lysine. meso-2,6-Diaminoheptanedioate <=> L-Lysine + CO2 (R00451, EC 4.1.1.20). Catalysed by diaminopimelate decarboxylase: lysA (IAI47_03860).

## Further reactions
meso-2,6-Diaminoheptanedioate => UDP-N-acetylmuramoyl-L-alanyl-gamma-D-glutamyl-meso-2,6-diaminopimelate. ATP + UDP-N-acetylmuramoyl-L-alanyl-D-glutamate + meso-2,6-Diaminoheptanedioate <=> ADP + Orthophosphate + UDP-N-acetylmuramoyl-L-alanyl-gamma-D-glutamyl-meso-2,6-diaminopimelate (R02788, EC 6.3.2.13). Catalysed by UDP-N-acetylmuramoyl-L-alanyl-D-glutamate--2,6-diaminopimelate ligase: murE (IAI47_15955).
UDP-N-acetylmuramoyl-L-alanyl-gamma-D-glutamyl-meso-2,6-diaminopimelate => UDP-N-acetylmuramoyl-L-alanyl-D-glutamyl-6-carboxy-L-lysyl-D-alanyl-D-alanine. ATP + UDP-N-acetylmuramoyl-L-alanyl-gamma-D-glutamyl-meso-2,6-diaminopimelate + D-Alanyl-D-alanine <=> ADP + Orthophosphate + UDP-N-acetylmuramoyl-L-alanyl-D-glutamyl-6-carboxy-L-lysyl-D-alanyl-D-alanine (R04617, EC 6.3.2.10). Catalysed by UDP-N-acetylmuramoyl-tripeptide--D-alanyl-D-alanine ligase: murF (IAI47_15950).
L-Homoserine <=> L-Aspartate 4-semialdehyde. L-Homoserine + NAD+ <=> L-Aspartate 4-semialdehyde + NADH + H+ (R01773, EC 1.1.1.3). Catalysed by bifunctional aspartokinase / homoserine dehydrogenase 1: thrA.
L-Homoserine <=> L-Aspartate 4-semialdehyde. L-Homoserine + NADP+ <=> L-Aspartate 4-semialdehyde + NADPH + H+ (R01775, EC 1.1.1.3). Catalysed by bifunctional aspartokinase / homoserine dehydrogenase 1: thrA.

## Modules complete in this genome
Lysine biosynthesis, succinyl-DAP pathway, aspartate => lysine (M00016)
